AGORA2 Helicobacter pylori GAM118Bi: O-glycan degradation
Organism: Helicobacter pylori GAM118Bi
4 reactions and 1 gene.
Reactions are grouped by the subsystem they have in other AGORA2 strains.

- CMP-N-acetyl-beta-neuraminate(2-) + ganglioside GM1 <-> CMP + GD1b + H+ in the cytoplasm. GD1b synthase, encoded by HMPREF1399_RS09840.
- N-Acetyl-D-galactosaminyl-1,4-beta-N-acetylneuraminyl-2,3-alpha-D- galactosyl-1,4-beta-D-glucosylceramide + CMP-N-acetyl-beta-neuraminate(2-) <-> CMP + GD2 + H+ in the cytoplasm. GD2 synthase, encoded by HMPREF1399_RS09840.
- CMP-N-acetyl-beta-neuraminate(2-) + GT1a <-> CMP + GQ1 + H+ in the cytoplasm. GQ1 synthase, encoded by HMPREF1399_RS09840.
- CMP-N-acetyl-beta-neuraminate(2-) + N-acetylneuraminosyl-D-galactosyl-N-acetyl-D-galactosaminyl-(N-acetylneuraminosyl)-D-galactosyl-D-glucosylceramide dianion <-> CMP + GT1b + H+ in the cytoplasm. GT1b synthase, encoded by HMPREF1399_RS09840.